One subsystem of Path2Models BMID000000141082, a genome-scale metabolic model of Melissococcus plutonius (strain ATCC 35311 / CIP 104052 / LMG 20360 / NCIMB 702443): 9 reactions and 15 genes.
The model assigns no subsystems; reactions are grouped by the KEGG pathway of their KEGG reaction, so a group may be only a fragment of its pathway. Arrows are two-way because the pipeline did not curate directions.

1. butanal:NAD+ oxidoreductase (CoA-acylating), EC 1.2.1.10, 1.2.1.57
   H(+) + NADH(2-) + butanoyl-CoA ⇌ butanal + CoA + NAD(+)  (intracellular)
   Genes: MPTP_0693
   KEGG R01172

2. R03544, EC 1.1.1.-
   H(+) + NADH(2-) + butanal ⇌ butan-1-ol + NAD(+)  (intracellular)
   KEGG R03544

3. R03545, EC 1.1.1.-
   H(+) + butanal + NADPH ⇌ butan-1-ol + NADP(+)  (intracellular)
   Genes: MetaCyc_GH20_693_MONOMER
   KEGG R03545

4. butanal:NADP+ oxidoreductase (CoA-acylating), EC 1.2.1.10, 1.2.1.57
   H(+) + butanoyl-CoA + NADPH ⇌ butanal + CoA + NADP(+)  (intracellular)
   Genes: MetaCyc_GH20_693_MONOMER
   KEGG R01173

5. L-glutamate 1-carboxy-lyase (4-aminobutanoate-forming), EC 4.1.1.15, 4.1.1.19
   H(+) + L-glutamate ⇌ CO(2) + 4-aminobutanoate  (intracellular)
   Genes: MetaCyc_GH20_1989_MONOMER
   KEGG R00261

6. pyruvate:ferredoxin 2-oxidoreductase (CoA-acetylating), EC 1.2.7.-, 1.2.7.1
   H(+) + CO(2) + reduced ferredoxin + acetyl-CoA(4-) ⇌ CoA + oxidized ferredoxin + pyruvate  (intracellular)
   Genes: MPTP_0203 or MPTP_0945 or MPTP_0946 or MPTP_0947 or MPTP_0948 or MPTP_1111 or MPTP_0833 or MetaCyc_GH20_834_MONOMER
   KEGG R01196

7. Acetyl-CoA:formate C-acetyltransferase, EC 1.97.1.4, 2.3.1.54
   CoA + pyruvate ⇌ acetyl-CoA(4-) + formate  (intracellular)
   Genes: MPTP_0203 or MPTP_1111 or MPTP_0945 or MPTP_0946 or MPTP_0947 or MPTP_0948 or MetaCyc_GH20_202_MONOMER or MetaCyc_GH20_203_MONOMER or MetaCyc_GH20_1111_MONOMER
   KEGG R00212

8. acetyl-CoA:acetoacetyl-CoA C-acetyltransferase (thioester-hydrolysing, carboxymethyl-forming), EC 2.3.3.10, 4.1.3.5
   H(+) + CoA + (3S)-3-hydroxy-3-methylglutaryl-CoA(5-) ⇌ acetoacetyl-CoA(4-) + H2O + acetyl-CoA(4-)  (intracellular)
   Genes: MPTP_1923
   KEGG R01978

9. (S)-3-hydroxy-3-methylglutaryl-CoA acetoacetate-lyase (acetyl-CoA-forming), EC 4.1.3.4
   acetoacetate + acetyl-CoA(4-) ⇌ (3S)-3-hydroxy-3-methylglutaryl-CoA(5-)  (intracellular)
   KEGG R01360

Genes: MPTP_1923, MPTP_0203, MPTP_1111, MPTP_0945, MPTP_0946, MPTP_0947, MPTP_0948, MetaCyc_GH20_202_MONOMER, MetaCyc_GH20_203_MONOMER, MetaCyc_GH20_1111_MONOMER, MPTP_0693, MPTP_0833, MetaCyc_GH20_834_MONOMER, MetaCyc_GH20_1989_MONOMER, MetaCyc_GH20_693_MONOMER

Subsystem: Butanoate metabolism